One subsystem of Model Exported from COBRA Toolbox (emilpaulitz/PCM), a genome-scale metabolic model of an organism or community that the file does not name: 5926 reactions and 125 genes (part 36 of 225).

1559. photosystem II, EC 1.10.3.9
   2 H2O, water [chloroplast] + 4 H+, proton [chloroplast] + 4 Photon [chloroplast] + 2 Plastoquinone-9 [chloroplast] + 0.00847227 prot_G00024 [chloroplast] + 0.00585607 prot_G00137 [chloroplast] + 0.00852701 prot_G00232 [chloroplast] + 0.0043989 prot_G00284 [chloroplast] + 0.00411388 prot_G00503 [chloroplast] + 0.00354605 prot_G00579 [chloroplast] + 0.00334461 prot_G00816 [chloroplast] + 0.00747528 prot_G01199 [chloroplast] + 0.0106338 prot_G01365 [chloroplast] + 0.0033811 prot_G01568 [chloroplast] + 0.0266649 prot_G01619 [chloroplast] + 0.0118793 prot_G01761 [chloroplast] + 0.0167511 prot_G01767 [chloroplast] + 0.0144323 prot_P56761 [chloroplast] + 0.00342562 prot_P56779 [chloroplast] + 0.00150243 prot_P56781 [chloroplast] + 0.0025454 prot_P56782 [chloroplast] + 0.00239724 prot_P56790 [chloroplast] + 0.00163125 prot_P60129 [chloroplast] + 0.00139477 prot_P61839 [chloroplast] + 0.00161446 prot_P62095 [chloroplast] + 0.00152104 prot_P62100 [chloroplast] + 0.00138054 prot_P62109 [chloroplast] + 0.00172321 prot_P62113 [chloroplast] -> O2, oxygen [chloroplast] + 4 H+, proton [thylakoidLumen] + 2 Plastoquinol-9 [chloroplast]
   Genes: ATTanz_1_CG10500 and ATTanz_1_CG10940 and ATTanz_1_CG11350 and ATTanz_1_CG12230 and ATTanz_1_1G15490 and ATTanz_1_1G42390 and ATTanz_1_1G59910 and ATTanz_1_1G70640 and ATTanz_1_2G14190 and ATTanz_1_2G29960 and ATTanz_1_3G30260 and ATTanz_1_4G14150 and ATTanz_1_5G66040 and AtCg00070 and AtCg00080 and AtCg00220 and AtCg00270 and AtCg00300 and AtCg00550 and AtCg00560 and AtCg00570 and AtCg00580 and AtCg00690 and AtCg00700
   KEGG R09503; MetaNetX MNXR112923

1560. photosystem II, EC 1.10.3.9
   2 H2O, water [chloroplast] + 4 H+, proton [chloroplast] + 4 Photon [chloroplast] + 2 Plastoquinone-9 [chloroplast] + 0.00847227 prot_G00024 [chloroplast] + 0.00585607 prot_G00137 [chloroplast] + 0.00852701 prot_G00232 [chloroplast] + 0.0043989 prot_G00284 [chloroplast] + 0.00411388 prot_G00503 [chloroplast] + 0.00354605 prot_G00579 [chloroplast] + 0.00334461 prot_G00816 [chloroplast] + 0.00747528 prot_G01199 [chloroplast] + 0.0106338 prot_G01365 [chloroplast] + 0.0266649 prot_G01619 [chloroplast] + 0.0170967 prot_G01639 [chloroplast] + 0.0118793 prot_G01761 [chloroplast] + 0.0033811 prot_G01765 [chloroplast] + 0.0144323 prot_P56761 [chloroplast] + 0.00342562 prot_P56779 [chloroplast] + 0.00150243 prot_P56781 [chloroplast] + 0.0025454 prot_P56782 [chloroplast] + 0.00239724 prot_P56790 [chloroplast] + 0.00163125 prot_P60129 [chloroplast] + 0.00139477 prot_P61839 [chloroplast] + 0.00161446 prot_P62095 [chloroplast] + 0.00152104 prot_P62100 [chloroplast] + 0.00138054 prot_P62109 [chloroplast] + 0.00172321 prot_P62113 [chloroplast] -> O2, oxygen [chloroplast] + 4 H+, proton [thylakoidLumen] + 2 Plastoquinol-9 [chloroplast]
   Genes: ATTanz_1_CG10500 and ATTanz_1_CG10930 and ATTanz_1_CG11360 and ATTanz_1_CG12230 and ATTanz_1_1G15490 and ATTanz_1_1G42390 and ATTanz_1_1G59910 and ATTanz_1_1G70640 and ATTanz_1_2G14190 and ATTanz_1_2G29960 and ATTanz_1_3G30260 and ATTanz_1_4G14150 and ATTanz_1_5G66040 and AtCg00070 and AtCg00080 and AtCg00220 and AtCg00270 and AtCg00300 and AtCg00550 and AtCg00560 and AtCg00570 and AtCg00580 and AtCg00690 and AtCg00700
   KEGG R09503; MetaNetX MNXR112923

1561. photosystem II, EC 1.10.3.9
   2 H2O, water [chloroplast] + 4 H+, proton [chloroplast] + 4 Photon [chloroplast] + 2 Plastoquinone-9 [chloroplast] + 0.00847227 prot_G00024 [chloroplast] + 0.00585607 prot_G00137 [chloroplast] + 0.00852701 prot_G00232 [chloroplast] + 0.0043989 prot_G00284 [chloroplast] + 0.00411388 prot_G00503 [chloroplast] + 0.00354605 prot_G00579 [chloroplast] + 0.00334461 prot_G00816 [chloroplast] + 0.00747528 prot_G01199 [chloroplast] + 0.0106338 prot_G01365 [chloroplast] + 0.0033811 prot_G01636 [chloroplast] + 0.0266649 prot_G01696 [chloroplast] + 0.0170967 prot_G01717 [chloroplast] + 0.0118793 prot_G01761 [chloroplast] + 0.0144323 prot_P56761 [chloroplast] + 0.00342562 prot_P56779 [chloroplast] + 0.00150243 prot_P56781 [chloroplast] + 0.0025454 prot_P56782 [chloroplast] + 0.00239724 prot_P56790 [chloroplast] + 0.00163125 prot_P60129 [chloroplast] + 0.00139477 prot_P61839 [chloroplast] + 0.00161446 prot_P62095 [chloroplast] + 0.00152104 prot_P62100 [chloroplast] + 0.00138054 prot_P62109 [chloroplast] + 0.00172321 prot_P62113 [chloroplast] -> O2, oxygen [chloroplast] + 4 H+, proton [thylakoidLumen] + 2 Plastoquinol-9 [chloroplast]
   Genes: ATTanz_1_CG10590 and ATTanz_1_CG11040 and ATTanz_1_CG11150 and ATTanz_1_CG12230 and ATTanz_1_1G15490 and ATTanz_1_1G42390 and ATTanz_1_1G59910 and ATTanz_1_1G70640 and ATTanz_1_2G14190 and ATTanz_1_2G29960 and ATTanz_1_3G30260 and ATTanz_1_4G14150 and ATTanz_1_5G66040 and AtCg00070 and AtCg00080 and AtCg00220 and AtCg00270 and AtCg00300 and AtCg00550 and AtCg00560 and AtCg00570 and AtCg00580 and AtCg00690 and AtCg00700
   KEGG R09503; MetaNetX MNXR112923

1562. photosystem II, EC 1.10.3.9
   2 H2O, water [chloroplast] + 4 H+, proton [chloroplast] + 4 Photon [chloroplast] + 2 Plastoquinone-9 [chloroplast] + 0.00847227 prot_G00024 [chloroplast] + 0.00585607 prot_G00137 [chloroplast] + 0.00852701 prot_G00232 [chloroplast] + 0.0043989 prot_G00284 [chloroplast] + 0.00411388 prot_G00503 [chloroplast] + 0.00354605 prot_G00579 [chloroplast] + 0.00334461 prot_G00816 [chloroplast] + 0.00747528 prot_G01199 [chloroplast] + 0.0106338 prot_G01365 [chloroplast] + 0.0170967 prot_G01601 [chloroplast] + 0.0266649 prot_G01696 [chloroplast] + 0.0033811 prot_G01740 [chloroplast] + 0.0118793 prot_G01761 [chloroplast] + 0.0144323 prot_P56761 [chloroplast] + 0.00342562 prot_P56779 [chloroplast] + 0.00150243 prot_P56781 [chloroplast] + 0.0025454 prot_P56782 [chloroplast] + 0.00239724 prot_P56790 [chloroplast] + 0.00163125 prot_P60129 [chloroplast] + 0.00139477 prot_P61839 [chloroplast] + 0.00161446 prot_P62095 [chloroplast] + 0.00152104 prot_P62100 [chloroplast] + 0.00138054 prot_P62109 [chloroplast] + 0.00172321 prot_P62113 [chloroplast] -> O2, oxygen [chloroplast] + 4 H+, proton [thylakoidLumen] + 2 Plastoquinol-9 [chloroplast]
   Genes: ATTanz_1_CG10590 and ATTanz_1_CG11030 and ATTanz_1_CG11160 and ATTanz_1_CG12230 and ATTanz_1_1G15490 and ATTanz_1_1G42390 and ATTanz_1_1G59910 and ATTanz_1_1G70640 and ATTanz_1_2G14190 and ATTanz_1_2G29960 and ATTanz_1_3G30260 and ATTanz_1_4G14150 and ATTanz_1_5G66040 and AtCg00070 and AtCg00080 and AtCg00220 and AtCg00270 and AtCg00300 and AtCg00550 and AtCg00560 and AtCg00570 and AtCg00580 and AtCg00690 and AtCg00700
   KEGG R09503; MetaNetX MNXR112923

1563. photosystem II, EC 1.10.3.9
   2 H2O, water [chloroplast] + 4 H+, proton [chloroplast] + 4 Photon [chloroplast] + 2 Plastoquinone-9 [chloroplast] + 0.00847227 prot_G00024 [chloroplast] + 0.00585607 prot_G00137 [chloroplast] + 0.00852701 prot_G00232 [chloroplast] + 0.0043989 prot_G00284 [chloroplast] + 0.00411388 prot_G00503 [chloroplast] + 0.00354605 prot_G00579 [chloroplast] + 0.00334461 prot_G00816 [chloroplast] + 0.00747528 prot_G01199 [chloroplast] + 0.0106338 prot_G01365 [chloroplast] + 0.0033811 prot_G01568 [chloroplast] + 0.0170967 prot_G01673 [chloroplast] + 0.0266649 prot_G01696 [chloroplast] + 0.0118793 prot_G01761 [chloroplast] + 0.0144323 prot_P56761 [chloroplast] + 0.00342562 prot_P56779 [chloroplast] + 0.00150243 prot_P56781 [chloroplast] + 0.0025454 prot_P56782 [chloroplast] + 0.00239724 prot_P56790 [chloroplast] + 0.00163125 prot_P60129 [chloroplast] + 0.00139477 prot_P61839 [chloroplast] + 0.00161446 prot_P62095 [chloroplast] + 0.00152104 prot_P62100 [chloroplast] + 0.00138054 prot_P62109 [chloroplast] + 0.00172321 prot_P62113 [chloroplast] -> O2, oxygen [chloroplast] + 4 H+, proton [thylakoidLumen] + 2 Plastoquinol-9 [chloroplast]
   Genes: ATTanz_1_CG10590 and ATTanz_1_CG10940 and ATTanz_1_CG11250 and ATTanz_1_CG12230 and ATTanz_1_1G15490 and ATTanz_1_1G42390 and ATTanz_1_1G59910 and ATTanz_1_1G70640 and ATTanz_1_2G14190 and ATTanz_1_2G29960 and ATTanz_1_3G30260 and ATTanz_1_4G14150 and ATTanz_1_5G66040 and AtCg00070 and AtCg00080 and AtCg00220 and AtCg00270 and AtCg00300 and AtCg00550 and AtCg00560 and AtCg00570 and AtCg00580 and AtCg00690 and AtCg00700
   KEGG R09503; MetaNetX MNXR112923

1564. photosystem II, EC 1.10.3.9
   2 H2O, water [chloroplast] + 4 H+, proton [chloroplast] + 4 Photon [chloroplast] + 2 Plastoquinone-9 [chloroplast] + 0.00847227 prot_G00024 [chloroplast] + 0.00585607 prot_G00137 [chloroplast] + 0.00852701 prot_G00232 [chloroplast] + 0.0043989 prot_G00284 [chloroplast] + 0.00411388 prot_G00503 [chloroplast] + 0.00354605 prot_G00579 [chloroplast] + 0.00334461 prot_G00816 [chloroplast] + 0.00747528 prot_G01199 [chloroplast] + 0.0106338 prot_G01365 [chloroplast] + 0.0170967 prot_G01639 [chloroplast] + 0.0033811 prot_G01664 [chloroplast] + 0.0266649 prot_G01696 [chloroplast] + 0.0118793 prot_G01761 [chloroplast] + 0.0144323 prot_P56761 [chloroplast] + 0.00342562 prot_P56779 [chloroplast] + 0.00150243 prot_P56781 [chloroplast] + 0.0025454 prot_P56782 [chloroplast] + 0.00239724 prot_P56790 [chloroplast] + 0.00163125 prot_P60129 [chloroplast] + 0.00139477 prot_P61839 [chloroplast] + 0.00161446 prot_P62095 [chloroplast] + 0.00152104 prot_P62100 [chloroplast] + 0.00138054 prot_P62109 [chloroplast] + 0.00172321 prot_P62113 [chloroplast] -> O2, oxygen [chloroplast] + 4 H+, proton [thylakoidLumen] + 2 Plastoquinol-9 [chloroplast]
   Genes: ATTanz_1_CG10590 and ATTanz_1_CG10930 and ATTanz_1_CG11260 and ATTanz_1_CG12230 and ATTanz_1_1G15490 and ATTanz_1_1G42390 and ATTanz_1_1G59910 and ATTanz_1_1G70640 and ATTanz_1_2G14190 and ATTanz_1_2G29960 and ATTanz_1_3G30260 and ATTanz_1_4G14150 and ATTanz_1_5G66040 and AtCg00070 and AtCg00080 and AtCg00220 and AtCg00270 and AtCg00300 and AtCg00550 and AtCg00560 and AtCg00570 and AtCg00580 and AtCg00690 and AtCg00700
   KEGG R09503; MetaNetX MNXR112923

1565. photosystem II, EC 1.10.3.9
   2 H2O, water [chloroplast] + 4 H+, proton [chloroplast] + 4 Photon [chloroplast] + 2 Plastoquinone-9 [chloroplast] + 0.00847227 prot_G00024 [chloroplast] + 0.00585607 prot_G00137 [chloroplast] + 0.00852701 prot_G00232 [chloroplast] + 0.0043989 prot_G00284 [chloroplast] + 0.00411388 prot_G00503 [chloroplast] + 0.00354605 prot_G00579 [chloroplast] + 0.00334461 prot_G00816 [chloroplast] + 0.00747528 prot_G01199 [chloroplast] + 0.0106338 prot_G01365 [chloroplast] + 0.0162694 prot_G01576 [chloroplast] + 0.0266649 prot_G01696 [chloroplast] + 0.0033811 prot_G01722 [chloroplast] + 0.0118793 prot_G01761 [chloroplast] + 0.0144323 prot_P56761 [chloroplast] + 0.00342562 prot_P56779 [chloroplast] + 0.00150243 prot_P56781 [chloroplast] + 0.0025454 prot_P56782 [chloroplast] + 0.00239724 prot_P56790 [chloroplast] + 0.00163125 prot_P60129 [chloroplast] + 0.00139477 prot_P61839 [chloroplast] + 0.00161446 prot_P62095 [chloroplast] + 0.00152104 prot_P62100 [chloroplast] + 0.00138054 prot_P62109 [chloroplast] + 0.00172321 prot_P62113 [chloroplast] -> O2, oxygen [chloroplast] + 4 H+, proton [thylakoidLumen] + 2 Plastoquinol-9 [chloroplast]
   Genes: ATTanz_1_CG10590 and ATTanz_1_CG10730 and ATTanz_1_CG11460 and ATTanz_1_CG12230 and ATTanz_1_1G15490 and ATTanz_1_1G42390 and ATTanz_1_1G59910 and ATTanz_1_1G70640 and ATTanz_1_2G14190 and ATTanz_1_2G29960 and ATTanz_1_3G30260 and ATTanz_1_4G14150 and ATTanz_1_5G66040 and AtCg00070 and AtCg00080 and AtCg00220 and AtCg00270 and AtCg00300 and AtCg00550 and AtCg00560 and AtCg00570 and AtCg00580 and AtCg00690 and AtCg00700
   KEGG R09503; MetaNetX MNXR112923

1566. photosystem II, EC 1.10.3.9
   2 H2O, water [chloroplast] + 4 H+, proton [chloroplast] + 4 Photon [chloroplast] + 2 Plastoquinone-9 [chloroplast] + 0.00847227 prot_G00024 [chloroplast] + 0.00585607 prot_G00137 [chloroplast] + 0.00852701 prot_G00232 [chloroplast] + 0.0043989 prot_G00284 [chloroplast] + 0.00411388 prot_G00503 [chloroplast] + 0.00354605 prot_G00579 [chloroplast] + 0.00334461 prot_G00816 [chloroplast] + 0.00747528 prot_G01199 [chloroplast] + 0.0106338 prot_G01365 [chloroplast] + 0.0170967 prot_G01717 [chloroplast] + 0.0033811 prot_G01740 [chloroplast] + 0.0118793 prot_G01761 [chloroplast] + 0.014829 prot_G01779 [chloroplast] + 0.0144323 prot_P56761 [chloroplast] + 0.00342562 prot_P56779 [chloroplast] + 0.00150243 prot_P56781 [chloroplast] + 0.0025454 prot_P56782 [chloroplast] + 0.00239724 prot_P56790 [chloroplast] + 0.00163125 prot_P60129 [chloroplast] + 0.00139477 prot_P61839 [chloroplast] + 0.00161446 prot_P62095 [chloroplast] + 0.00152104 prot_P62100 [chloroplast] + 0.00138054 prot_P62109 [chloroplast] + 0.00172321 prot_P62113 [chloroplast] -> O2, oxygen [chloroplast] + 4 H+, proton [thylakoidLumen] + 2 Plastoquinol-9 [chloroplast]
   Genes: ATTanz_1_CG10430 and ATTanz_1_CG11150 and ATTanz_1_CG11160 and ATTanz_1_CG12230 and ATTanz_1_1G15490 and ATTanz_1_1G42390 and ATTanz_1_1G59910 and ATTanz_1_1G70640 and ATTanz_1_2G14190 and ATTanz_1_2G29960 and ATTanz_1_3G30260 and ATTanz_1_4G14150 and ATTanz_1_5G66040 and AtCg00070 and AtCg00080 and AtCg00220 and AtCg00270 and AtCg00300 and AtCg00550 and AtCg00560 and AtCg00570 and AtCg00580 and AtCg00690 and AtCg00700
   KEGG R09503; MetaNetX MNXR112923

1567. photosystem II, EC 1.10.3.9
   2 H2O, water [chloroplast] + 4 H+, proton [chloroplast] + 4 Photon [chloroplast] + 2 Plastoquinone-9 [chloroplast] + 0.00847227 prot_G00024 [chloroplast] + 0.00585607 prot_G00137 [chloroplast] + 0.00852701 prot_G00232 [chloroplast] + 0.0043989 prot_G00284 [chloroplast] + 0.00411388 prot_G00503 [chloroplast] + 0.00354605 prot_G00579 [chloroplast] + 0.00334461 prot_G00816 [chloroplast] + 0.00747528 prot_G01199 [chloroplast] + 0.0106338 prot_G01365 [chloroplast] + 0.0033811 prot_G01636 [chloroplast] + 0.0266649 prot_G01698 [chloroplast] + 0.0170967 prot_G01717 [chloroplast] + 0.0118793 prot_G01761 [chloroplast] + 0.0144323 prot_P56761 [chloroplast] + 0.00342562 prot_P56779 [chloroplast] + 0.00150243 prot_P56781 [chloroplast] + 0.0025454 prot_P56782 [chloroplast] + 0.00239724 prot_P56790 [chloroplast] + 0.00163125 prot_P60129 [chloroplast] + 0.00139477 prot_P61839 [chloroplast] + 0.00161446 prot_P62095 [chloroplast] + 0.00152104 prot_P62100 [chloroplast] + 0.00138054 prot_P62109 [chloroplast] + 0.00172321 prot_P62113 [chloroplast] -> O2, oxygen [chloroplast] + 4 H+, proton [thylakoidLumen] + 2 Plastoquinol-9 [chloroplast]
   Genes: ATTanz_1_CG10540 and ATTanz_1_CG11040 and ATTanz_1_CG11150 and ATTanz_1_CG12230 and ATTanz_1_1G15490 and ATTanz_1_1G42390 and ATTanz_1_1G59910 and ATTanz_1_1G70640 and ATTanz_1_2G14190 and ATTanz_1_2G29960 and ATTanz_1_3G30260 and ATTanz_1_4G14150 and ATTanz_1_5G66040 and AtCg00070 and AtCg00080 and AtCg00220 and AtCg00270 and AtCg00300 and AtCg00550 and AtCg00560 and AtCg00570 and AtCg00580 and AtCg00690 and AtCg00700
   KEGG R09503; MetaNetX MNXR112923

1568. photosystem II, EC 1.10.3.9
   2 H2O, water [chloroplast] + 4 H+, proton [chloroplast] + 4 Photon [chloroplast] + 2 Plastoquinone-9 [chloroplast] + 0.00847227 prot_G00024 [chloroplast] + 0.00585607 prot_G00137 [chloroplast] + 0.00852701 prot_G00232 [chloroplast] + 0.0043989 prot_G00284 [chloroplast] + 0.00411388 prot_G00503 [chloroplast] + 0.00354605 prot_G00579 [chloroplast] + 0.00334461 prot_G00816 [chloroplast] + 0.00747528 prot_G01199 [chloroplast] + 0.0106338 prot_G01365 [chloroplast] + 0.0170967 prot_G01601 [chloroplast] + 0.0266649 prot_G01698 [chloroplast] + 0.0033811 prot_G01740 [chloroplast] + 0.0118793 prot_G01761 [chloroplast] + 0.0144323 prot_P56761 [chloroplast] + 0.00342562 prot_P56779 [chloroplast] + 0.00150243 prot_P56781 [chloroplast] + 0.0025454 prot_P56782 [chloroplast] + 0.00239724 prot_P56790 [chloroplast] + 0.00163125 prot_P60129 [chloroplast] + 0.00139477 prot_P61839 [chloroplast] + 0.00161446 prot_P62095 [chloroplast] + 0.00152104 prot_P62100 [chloroplast] + 0.00138054 prot_P62109 [chloroplast] + 0.00172321 prot_P62113 [chloroplast] -> O2, oxygen [chloroplast] + 4 H+, proton [thylakoidLumen] + 2 Plastoquinol-9 [chloroplast]
   Genes: ATTanz_1_CG10540 and ATTanz_1_CG11030 and ATTanz_1_CG11160 and ATTanz_1_CG12230 and ATTanz_1_1G15490 and ATTanz_1_1G42390 and ATTanz_1_1G59910 and ATTanz_1_1G70640 and ATTanz_1_2G14190 and ATTanz_1_2G29960 and ATTanz_1_3G30260 and ATTanz_1_4G14150 and ATTanz_1_5G66040 and AtCg00070 and AtCg00080 and AtCg00220 and AtCg00270 and AtCg00300 and AtCg00550 and AtCg00560 and AtCg00570 and AtCg00580 and AtCg00690 and AtCg00700
   KEGG R09503; MetaNetX MNXR112923

1569. photosystem II, EC 1.10.3.9
   2 H2O, water [chloroplast] + 4 H+, proton [chloroplast] + 4 Photon [chloroplast] + 2 Plastoquinone-9 [chloroplast] + 0.00847227 prot_G00024 [chloroplast] + 0.00585607 prot_G00137 [chloroplast] + 0.00852701 prot_G00232 [chloroplast] + 0.0043989 prot_G00284 [chloroplast] + 0.00411388 prot_G00503 [chloroplast] + 0.00354605 prot_G00579 [chloroplast] + 0.00334461 prot_G00816 [chloroplast] + 0.00721216 prot_G01079 [chloroplast] + 0.0106338 prot_G01365 [chloroplast] + 0.0170967 prot_G01717 [chloroplast] + 0.0033811 prot_G01740 [chloroplast] + 0.0118793 prot_G01761 [chloroplast] + 0.014829 prot_G01779 [chloroplast] + 0.0144323 prot_P56761 [chloroplast] + 0.00342562 prot_P56779 [chloroplast] + 0.00150243 prot_P56781 [chloroplast] + 0.0025454 prot_P56782 [chloroplast] + 0.00239724 prot_P56790 [chloroplast] + 0.00163125 prot_P60129 [chloroplast] + 0.00139477 prot_P61839 [chloroplast] + 0.00161446 prot_P62095 [chloroplast] + 0.00152104 prot_P62100 [chloroplast] + 0.00138054 prot_P62109 [chloroplast] + 0.00172321 prot_P62113 [chloroplast] -> O2, oxygen [chloroplast] + 4 H+, proton [thylakoidLumen] + 2 Plastoquinol-9 [chloroplast]
   Genes: ATTanz_1_CG10430 and ATTanz_1_CG11150 and ATTanz_1_CG11160 and ATTanz_1_CG12230 and ATTanz_1_1G15490 and ATTanz_1_1G42390 and ATTanz_1_1G59910 and ATTanz_1_1G70640 and ATTanz_1_2G14190 and ATTanz_1_2G29960 and ATTanz_1_3G30260 and ATTanz_1_4G28350 and ATTanz_1_5G66040 and AtCg00070 and AtCg00080 and AtCg00220 and AtCg00270 and AtCg00300 and AtCg00550 and AtCg00560 and AtCg00570 and AtCg00580 and AtCg00690 and AtCg00700
   KEGG R09503; MetaNetX MNXR112923

1570. photosystem II, EC 1.10.3.9
   2 H2O, water [chloroplast] + 4 H+, proton [chloroplast] + 4 Photon [chloroplast] + 2 Plastoquinone-9 [chloroplast] + 0.00847227 prot_G00024 [chloroplast] + 0.00585607 prot_G00137 [chloroplast] + 0.00852701 prot_G00232 [chloroplast] + 0.0043989 prot_G00284 [chloroplast] + 0.00411388 prot_G00503 [chloroplast] + 0.00354605 prot_G00579 [chloroplast] + 0.00334461 prot_G00816 [chloroplast] + 0.00747528 prot_G01199 [chloroplast] + 0.0106338 prot_G01365 [chloroplast] + 0.0033811 prot_G01568 [chloroplast] + 0.0170967 prot_G01673 [chloroplast] + 0.0266649 prot_G01698 [chloroplast] + 0.0118793 prot_G01761 [chloroplast] + 0.0144323 prot_P56761 [chloroplast] + 0.00342562 prot_P56779 [chloroplast] + 0.00150243 prot_P56781 [chloroplast] + 0.0025454 prot_P56782 [chloroplast] + 0.00239724 prot_P56790 [chloroplast] + 0.00163125 prot_P60129 [chloroplast] + 0.00139477 prot_P61839 [chloroplast] + 0.00161446 prot_P62095 [chloroplast] + 0.00152104 prot_P62100 [chloroplast] + 0.00138054 prot_P62109 [chloroplast] + 0.00172321 prot_P62113 [chloroplast] -> O2, oxygen [chloroplast] + 4 H+, proton [thylakoidLumen] + 2 Plastoquinol-9 [chloroplast]
   Genes: ATTanz_1_CG10540 and ATTanz_1_CG10940 and ATTanz_1_CG11250 and ATTanz_1_CG12230 and ATTanz_1_1G15490 and ATTanz_1_1G42390 and ATTanz_1_1G59910 and ATTanz_1_1G70640 and ATTanz_1_2G14190 and ATTanz_1_2G29960 and ATTanz_1_3G30260 and ATTanz_1_4G14150 and ATTanz_1_5G66040 and AtCg00070 and AtCg00080 and AtCg00220 and AtCg00270 and AtCg00300 and AtCg00550 and AtCg00560 and AtCg00570 and AtCg00580 and AtCg00690 and AtCg00700
   KEGG R09503; MetaNetX MNXR112923

1571. photosystem II, EC 1.10.3.9
   2 H2O, water [chloroplast] + 4 H+, proton [chloroplast] + 4 Photon [chloroplast] + 2 Plastoquinone-9 [chloroplast] + 0.00847227 prot_G00024 [chloroplast] + 0.00585607 prot_G00137 [chloroplast] + 0.00852701 prot_G00232 [chloroplast] + 0.0043989 prot_G00284 [chloroplast] + 0.00411388 prot_G00503 [chloroplast] + 0.00354605 prot_G00579 [chloroplast] + 0.00334461 prot_G00816 [chloroplast] + 0.00747528 prot_G01199 [chloroplast] + 0.0106338 prot_G01365 [chloroplast] + 0.0170967 prot_G01639 [chloroplast] + 0.0033811 prot_G01664 [chloroplast] + 0.0266649 prot_G01698 [chloroplast] + 0.0118793 prot_G01761 [chloroplast] + 0.0144323 prot_P56761 [chloroplast] + 0.00342562 prot_P56779 [chloroplast] + 0.00150243 prot_P56781 [chloroplast] + 0.0025454 prot_P56782 [chloroplast] + 0.00239724 prot_P56790 [chloroplast] + 0.00163125 prot_P60129 [chloroplast] + 0.00139477 prot_P61839 [chloroplast] + 0.00161446 prot_P62095 [chloroplast] + 0.00152104 prot_P62100 [chloroplast] + 0.00138054 prot_P62109 [chloroplast] + 0.00172321 prot_P62113 [chloroplast] -> O2, oxygen [chloroplast] + 4 H+, proton [thylakoidLumen] + 2 Plastoquinol-9 [chloroplast]
   Genes: ATTanz_1_CG10540 and ATTanz_1_CG10930 and ATTanz_1_CG11260 and ATTanz_1_CG12230 and ATTanz_1_1G15490 and ATTanz_1_1G42390 and ATTanz_1_1G59910 and ATTanz_1_1G70640 and ATTanz_1_2G14190 and ATTanz_1_2G29960 and ATTanz_1_3G30260 and ATTanz_1_4G14150 and ATTanz_1_5G66040 and AtCg00070 and AtCg00080 and AtCg00220 and AtCg00270 and AtCg00300 and AtCg00550 and AtCg00560 and AtCg00570 and AtCg00580 and AtCg00690 and AtCg00700
   KEGG R09503; MetaNetX MNXR112923

1572. photosystem II, EC 1.10.3.9
   2 H2O, water [chloroplast] + 4 H+, proton [chloroplast] + 4 Photon [chloroplast] + 2 Plastoquinone-9 [chloroplast] + 0.00847227 prot_G00024 [chloroplast] + 0.00585607 prot_G00137 [chloroplast] + 0.00852701 prot_G00232 [chloroplast] + 0.0043989 prot_G00284 [chloroplast] + 0.00411388 prot_G00503 [chloroplast] + 0.00354605 prot_G00579 [chloroplast] + 0.00334461 prot_G00816 [chloroplast] + 0.00747528 prot_G01199 [chloroplast] + 0.0106338 prot_G01365 [chloroplast] + 0.0162694 prot_G01576 [chloroplast] + 0.0266649 prot_G01698 [chloroplast] + 0.0033811 prot_G01722 [chloroplast] + 0.0118793 prot_G01761 [chloroplast] + 0.0144323 prot_P56761 [chloroplast] + 0.00342562 prot_P56779 [chloroplast] + 0.00150243 prot_P56781 [chloroplast] + 0.0025454 prot_P56782 [chloroplast] + 0.00239724 prot_P56790 [chloroplast] + 0.00163125 prot_P60129 [chloroplast] + 0.00139477 prot_P61839 [chloroplast] + 0.00161446 prot_P62095 [chloroplast] + 0.00152104 prot_P62100 [chloroplast] + 0.00138054 prot_P62109 [chloroplast] + 0.00172321 prot_P62113 [chloroplast] -> O2, oxygen [chloroplast] + 4 H+, proton [thylakoidLumen] + 2 Plastoquinol-9 [chloroplast]
   Genes: ATTanz_1_CG10540 and ATTanz_1_CG10730 and ATTanz_1_CG11460 and ATTanz_1_CG12230 and ATTanz_1_1G15490 and ATTanz_1_1G42390 and ATTanz_1_1G59910 and ATTanz_1_1G70640 and ATTanz_1_2G14190 and ATTanz_1_2G29960 and ATTanz_1_3G30260 and ATTanz_1_4G14150 and ATTanz_1_5G66040 and AtCg00070 and AtCg00080 and AtCg00220 and AtCg00270 and AtCg00300 and AtCg00550 and AtCg00560 and AtCg00570 and AtCg00580 and AtCg00690 and AtCg00700
   KEGG R09503; MetaNetX MNXR112923

1573. photosystem II, EC 1.10.3.9
   2 H2O, water [chloroplast] + 4 H+, proton [chloroplast] + 4 Photon [chloroplast] + 2 Plastoquinone-9 [chloroplast] + 0.00847227 prot_G00024 [chloroplast] + 0.00585607 prot_G00137 [chloroplast] + 0.00852701 prot_G00232 [chloroplast] + 0.0043989 prot_G00284 [chloroplast] + 0.00411388 prot_G00503 [chloroplast] + 0.00354605 prot_G00579 [chloroplast] + 0.00334461 prot_G00816 [chloroplast] + 0.00747528 prot_G01199 [chloroplast] + 0.0106338 prot_G01365 [chloroplast] + 0.0162694 prot_G01576 [chloroplast] + 0.0033811 prot_G01684 [chloroplast] + 0.0118793 prot_G01761 [chloroplast] + 0.014829 prot_G01779 [chloroplast] + 0.0144323 prot_P56761 [chloroplast] + 0.00342562 prot_P56779 [chloroplast] + 0.00150243 prot_P56781 [chloroplast] + 0.0025454 prot_P56782 [chloroplast] + 0.00239724 prot_P56790 [chloroplast] + 0.00163125 prot_P60129 [chloroplast] + 0.00139477 prot_P61839 [chloroplast] + 0.00161446 prot_P62095 [chloroplast] + 0.00152104 prot_P62100 [chloroplast] + 0.00138054 prot_P62109 [chloroplast] + 0.00172321 prot_P62113 [chloroplast] -> O2, oxygen [chloroplast] + 4 H+, proton [thylakoidLumen] + 2 Plastoquinol-9 [chloroplast]
   Genes: ATTanz_1_CG10430 and ATTanz_1_CG10730 and ATTanz_1_CG11570 and ATTanz_1_CG12230 and ATTanz_1_1G15490 and ATTanz_1_1G42390 and ATTanz_1_1G59910 and ATTanz_1_1G70640 and ATTanz_1_2G14190 and ATTanz_1_2G29960 and ATTanz_1_3G30260 and ATTanz_1_4G14150 and ATTanz_1_5G66040 and AtCg00070 and AtCg00080 and AtCg00220 and AtCg00270 and AtCg00300 and AtCg00550 and AtCg00560 and AtCg00570 and AtCg00580 and AtCg00690 and AtCg00700
   KEGG R09503; MetaNetX MNXR112923

1574. photosystem II, EC 1.10.3.9
   2 H2O, water [chloroplast] + 4 H+, proton [chloroplast] + 4 Photon [chloroplast] + 2 Plastoquinone-9 [chloroplast] + 0.00847227 prot_G00024 [chloroplast] + 0.00585607 prot_G00137 [chloroplast] + 0.00852701 prot_G00232 [chloroplast] + 0.0043989 prot_G00284 [chloroplast] + 0.00411388 prot_G00503 [chloroplast] + 0.00354605 prot_G00579 [chloroplast] + 0.00334461 prot_G00816 [chloroplast] + 0.00747528 prot_G01199 [chloroplast] + 0.0106338 prot_G01365 [chloroplast] + 0.0033811 prot_G01636 [chloroplast] + 0.0170967 prot_G01673 [chloroplast] + 0.0118793 prot_G01761 [chloroplast] + 0.014829 prot_G01779 [chloroplast] + 0.0144323 prot_P56761 [chloroplast] + 0.00342562 prot_P56779 [chloroplast] + 0.00150243 prot_P56781 [chloroplast] + 0.0025454 prot_P56782 [chloroplast] + 0.00239724 prot_P56790 [chloroplast] + 0.00163125 prot_P60129 [chloroplast] + 0.00139477 prot_P61839 [chloroplast] + 0.00161446 prot_P62095 [chloroplast] + 0.00152104 prot_P62100 [chloroplast] + 0.00138054 prot_P62109 [chloroplast] + 0.00172321 prot_P62113 [chloroplast] -> O2, oxygen [chloroplast] + 4 H+, proton [thylakoidLumen] + 2 Plastoquinol-9 [chloroplast]
   Genes: ATTanz_1_CG10430 and ATTanz_1_CG11040 and ATTanz_1_CG11250 and ATTanz_1_CG12230 and ATTanz_1_1G15490 and ATTanz_1_1G42390 and ATTanz_1_1G59910 and ATTanz_1_1G70640 and ATTanz_1_2G14190 and ATTanz_1_2G29960 and ATTanz_1_3G30260 and ATTanz_1_4G14150 and ATTanz_1_5G66040 and AtCg00070 and AtCg00080 and AtCg00220 and AtCg00270 and AtCg00300 and AtCg00550 and AtCg00560 and AtCg00570 and AtCg00580 and AtCg00690 and AtCg00700
   KEGG R09503; MetaNetX MNXR112923

1575. photosystem II, EC 1.10.3.9
   2 H2O, water [chloroplast] + 4 H+, proton [chloroplast] + 4 Photon [chloroplast] + 2 Plastoquinone-9 [chloroplast] + 0.00847227 prot_G00024 [chloroplast] + 0.00585607 prot_G00137 [chloroplast] + 0.00852701 prot_G00232 [chloroplast] + 0.0043989 prot_G00284 [chloroplast] + 0.00411388 prot_G00503 [chloroplast] + 0.00354605 prot_G00579 [chloroplast] + 0.00334461 prot_G00816 [chloroplast] + 0.00747528 prot_G01199 [chloroplast] + 0.0106338 prot_G01365 [chloroplast] + 0.0170967 prot_G01601 [chloroplast] + 0.0033811 prot_G01664 [chloroplast] + 0.0118793 prot_G01761 [chloroplast] + 0.014829 prot_G01779 [chloroplast] + 0.0144323 prot_P56761 [chloroplast] + 0.00342562 prot_P56779 [chloroplast] + 0.00150243 prot_P56781 [chloroplast] + 0.0025454 prot_P56782 [chloroplast] + 0.00239724 prot_P56790 [chloroplast] + 0.00163125 prot_P60129 [chloroplast] + 0.00139477 prot_P61839 [chloroplast] + 0.00161446 prot_P62095 [chloroplast] + 0.00152104 prot_P62100 [chloroplast] + 0.00138054 prot_P62109 [chloroplast] + 0.00172321 prot_P62113 [chloroplast] -> O2, oxygen [chloroplast] + 4 H+, proton [thylakoidLumen] + 2 Plastoquinol-9 [chloroplast]
   Genes: ATTanz_1_CG10430 and ATTanz_1_CG11030 and ATTanz_1_CG11260 and ATTanz_1_CG12230 and ATTanz_1_1G15490 and ATTanz_1_1G42390 and ATTanz_1_1G59910 and ATTanz_1_1G70640 and ATTanz_1_2G14190 and ATTanz_1_2G29960 and ATTanz_1_3G30260 and ATTanz_1_4G14150 and ATTanz_1_5G66040 and AtCg00070 and AtCg00080 and AtCg00220 and AtCg00270 and AtCg00300 and AtCg00550 and AtCg00560 and AtCg00570 and AtCg00580 and AtCg00690 and AtCg00700
   KEGG R09503; MetaNetX MNXR112923

1576. photosystem II, EC 1.10.3.9
   2 H2O, water [chloroplast] + 4 H+, proton [chloroplast] + 4 Photon [chloroplast] + 2 Plastoquinone-9 [chloroplast] + 0.00847227 prot_G00024 [chloroplast] + 0.00585607 prot_G00137 [chloroplast] + 0.00852701 prot_G00232 [chloroplast] + 0.0043989 prot_G00284 [chloroplast] + 0.00411388 prot_G00503 [chloroplast] + 0.00354605 prot_G00579 [chloroplast] + 0.00334461 prot_G00816 [chloroplast] + 0.00747528 prot_G01199 [chloroplast] + 0.0106338 prot_G01365 [chloroplast] + 0.0033811 prot_G01568 [chloroplast] + 0.0118793 prot_G01761 [chloroplast] + 0.0167511 prot_G01767 [chloroplast] + 0.014829 prot_G01779 [chloroplast] + 0.0144323 prot_P56761 [chloroplast] + 0.00342562 prot_P56779 [chloroplast] + 0.00150243 prot_P56781 [chloroplast] + 0.0025454 prot_P56782 [chloroplast] + 0.00239724 prot_P56790 [chloroplast] + 0.00163125 prot_P60129 [chloroplast] + 0.00139477 prot_P61839 [chloroplast] + 0.00161446 prot_P62095 [chloroplast] + 0.00152104 prot_P62100 [chloroplast] + 0.00138054 prot_P62109 [chloroplast] + 0.00172321 prot_P62113 [chloroplast] -> O2, oxygen [chloroplast] + 4 H+, proton [thylakoidLumen] + 2 Plastoquinol-9 [chloroplast]
   Genes: ATTanz_1_CG10430 and ATTanz_1_CG10940 and ATTanz_1_CG11350 and ATTanz_1_CG12230 and ATTanz_1_1G15490 and ATTanz_1_1G42390 and ATTanz_1_1G59910 and ATTanz_1_1G70640 and ATTanz_1_2G14190 and ATTanz_1_2G29960 and ATTanz_1_3G30260 and ATTanz_1_4G14150 and ATTanz_1_5G66040 and AtCg00070 and AtCg00080 and AtCg00220 and AtCg00270 and AtCg00300 and AtCg00550 and AtCg00560 and AtCg00570 and AtCg00580 and AtCg00690 and AtCg00700
   KEGG R09503; MetaNetX MNXR112923

1577. photosystem II, EC 1.10.3.9
   2 H2O, water [chloroplast] + 4 H+, proton [chloroplast] + 4 Photon [chloroplast] + 2 Plastoquinone-9 [chloroplast] + 0.00847227 prot_G00024 [chloroplast] + 0.00585607 prot_G00137 [chloroplast] + 0.00852701 prot_G00232 [chloroplast] + 0.0043989 prot_G00284 [chloroplast] + 0.00411388 prot_G00503 [chloroplast] + 0.00354605 prot_G00579 [chloroplast] + 0.00334461 prot_G00816 [chloroplast] + 0.00747528 prot_G01199 [chloroplast] + 0.0106338 prot_G01365 [chloroplast] + 0.0170967 prot_G01639 [chloroplast] + 0.0118793 prot_G01761 [chloroplast] + 0.0033811 prot_G01765 [chloroplast] + 0.014829 prot_G01779 [chloroplast] + 0.0144323 prot_P56761 [chloroplast] + 0.00342562 prot_P56779 [chloroplast] + 0.00150243 prot_P56781 [chloroplast] + 0.0025454 prot_P56782 [chloroplast] + 0.00239724 prot_P56790 [chloroplast] + 0.00163125 prot_P60129 [chloroplast] + 0.00139477 prot_P61839 [chloroplast] + 0.00161446 prot_P62095 [chloroplast] + 0.00152104 prot_P62100 [chloroplast] + 0.00138054 prot_P62109 [chloroplast] + 0.00172321 prot_P62113 [chloroplast] -> O2, oxygen [chloroplast] + 4 H+, proton [thylakoidLumen] + 2 Plastoquinol-9 [chloroplast]
   Genes: ATTanz_1_CG10430 and ATTanz_1_CG10930 and ATTanz_1_CG11360 and ATTanz_1_CG12230 and ATTanz_1_1G15490 and ATTanz_1_1G42390 and ATTanz_1_1G59910 and ATTanz_1_1G70640 and ATTanz_1_2G14190 and ATTanz_1_2G29960 and ATTanz_1_3G30260 and ATTanz_1_4G14150 and ATTanz_1_5G66040 and AtCg00070 and AtCg00080 and AtCg00220 and AtCg00270 and AtCg00300 and AtCg00550 and AtCg00560 and AtCg00570 and AtCg00580 and AtCg00690 and AtCg00700
   KEGG R09503; MetaNetX MNXR112923

1578. photosystem II, EC 1.10.3.9
   2 H2O, water [chloroplast] + 4 H+, proton [chloroplast] + 4 Photon [chloroplast] + 2 Plastoquinone-9 [chloroplast] + 0.00847227 prot_G00024 [chloroplast] + 0.00585607 prot_G00137 [chloroplast] + 0.00852701 prot_G00232 [chloroplast] + 0.0043989 prot_G00284 [chloroplast] + 0.00411388 prot_G00503 [chloroplast] + 0.00354605 prot_G00579 [chloroplast] + 0.00334461 prot_G00816 [chloroplast] + 0.00747528 prot_G01199 [chloroplast] + 0.0106338 prot_G01365 [chloroplast] + 0.0266649 prot_G01619 [chloroplast] + 0.0033811 prot_G01636 [chloroplast] + 0.0170967 prot_G01717 [chloroplast] + 0.0118793 prot_G01761 [chloroplast] + 0.0144323 prot_P56761 [chloroplast] + 0.00342562 prot_P56779 [chloroplast] + 0.00150243 prot_P56781 [chloroplast] + 0.0025454 prot_P56782 [chloroplast] + 0.00239724 prot_P56790 [chloroplast] + 0.00163125 prot_P60129 [chloroplast] + 0.00139477 prot_P61839 [chloroplast] + 0.00161446 prot_P62095 [chloroplast] + 0.00152104 prot_P62100 [chloroplast] + 0.00138054 prot_P62109 [chloroplast] + 0.00172321 prot_P62113 [chloroplast] -> O2, oxygen [chloroplast] + 4 H+, proton [thylakoidLumen] + 2 Plastoquinol-9 [chloroplast]
   Genes: ATTanz_1_CG10500 and ATTanz_1_CG11040 and ATTanz_1_CG11150 and ATTanz_1_CG12230 and ATTanz_1_1G15490 and ATTanz_1_1G42390 and ATTanz_1_1G59910 and ATTanz_1_1G70640 and ATTanz_1_2G14190 and ATTanz_1_2G29960 and ATTanz_1_3G30260 and ATTanz_1_4G14150 and ATTanz_1_5G66040 and AtCg00070 and AtCg00080 and AtCg00220 and AtCg00270 and AtCg00300 and AtCg00550 and AtCg00560 and AtCg00570 and AtCg00580 and AtCg00690 and AtCg00700
   KEGG R09503; MetaNetX MNXR112923

1579. photosystem II, EC 1.10.3.9
   2 H2O, water [chloroplast] + 4 H+, proton [chloroplast] + 4 Photon [chloroplast] + 2 Plastoquinone-9 [chloroplast] + 0.00847227 prot_G00024 [chloroplast] + 0.00585607 prot_G00137 [chloroplast] + 0.00852701 prot_G00232 [chloroplast] + 0.0043989 prot_G00284 [chloroplast] + 0.00411388 prot_G00503 [chloroplast] + 0.00354605 prot_G00579 [chloroplast] + 0.00334461 prot_G00816 [chloroplast] + 0.00747528 prot_G01199 [chloroplast] + 0.0106338 prot_G01365 [chloroplast] + 0.0170967 prot_G01601 [chloroplast] + 0.0266649 prot_G01619 [chloroplast] + 0.0033811 prot_G01740 [chloroplast] + 0.0118793 prot_G01761 [chloroplast] + 0.0144323 prot_P56761 [chloroplast] + 0.00342562 prot_P56779 [chloroplast] + 0.00150243 prot_P56781 [chloroplast] + 0.0025454 prot_P56782 [chloroplast] + 0.00239724 prot_P56790 [chloroplast] + 0.00163125 prot_P60129 [chloroplast] + 0.00139477 prot_P61839 [chloroplast] + 0.00161446 prot_P62095 [chloroplast] + 0.00152104 prot_P62100 [chloroplast] + 0.00138054 prot_P62109 [chloroplast] + 0.00172321 prot_P62113 [chloroplast] -> O2, oxygen [chloroplast] + 4 H+, proton [thylakoidLumen] + 2 Plastoquinol-9 [chloroplast]
   Genes: ATTanz_1_CG10500 and ATTanz_1_CG11030 and ATTanz_1_CG11160 and ATTanz_1_CG12230 and ATTanz_1_1G15490 and ATTanz_1_1G42390 and ATTanz_1_1G59910 and ATTanz_1_1G70640 and ATTanz_1_2G14190 and ATTanz_1_2G29960 and ATTanz_1_3G30260 and ATTanz_1_4G14150 and ATTanz_1_5G66040 and AtCg00070 and AtCg00080 and AtCg00220 and AtCg00270 and AtCg00300 and AtCg00550 and AtCg00560 and AtCg00570 and AtCg00580 and AtCg00690 and AtCg00700
   KEGG R09503; MetaNetX MNXR112923

1580. photosystem II, EC 1.10.3.9
   2 H2O, water [chloroplast] + 4 H+, proton [chloroplast] + 4 Photon [chloroplast] + 2 Plastoquinone-9 [chloroplast] + 0.00847227 prot_G00024 [chloroplast] + 0.00585607 prot_G00137 [chloroplast] + 0.00852701 prot_G00232 [chloroplast] + 0.0043989 prot_G00284 [chloroplast] + 0.00411388 prot_G00503 [chloroplast] + 0.00354605 prot_G00579 [chloroplast] + 0.00334461 prot_G00816 [chloroplast] + 0.00721216 prot_G01079 [chloroplast] + 0.0106338 prot_G01365 [chloroplast] + 0.0033811 prot_G01636 [chloroplast] + 0.0266649 prot_G01698 [chloroplast] + 0.0170967 prot_G01717 [chloroplast] + 0.0118793 prot_G01761 [chloroplast] + 0.0144323 prot_P56761 [chloroplast] + 0.00342562 prot_P56779 [chloroplast] + 0.00150243 prot_P56781 [chloroplast] + 0.0025454 prot_P56782 [chloroplast] + 0.00239724 prot_P56790 [chloroplast] + 0.00163125 prot_P60129 [chloroplast] + 0.00139477 prot_P61839 [chloroplast] + 0.00161446 prot_P62095 [chloroplast] + 0.00152104 prot_P62100 [chloroplast] + 0.00138054 prot_P62109 [chloroplast] + 0.00172321 prot_P62113 [chloroplast] -> O2, oxygen [chloroplast] + 4 H+, proton [thylakoidLumen] + 2 Plastoquinol-9 [chloroplast]
   Genes: ATTanz_1_CG10540 and ATTanz_1_CG11040 and ATTanz_1_CG11150 and ATTanz_1_CG12230 and ATTanz_1_1G15490 and ATTanz_1_1G42390 and ATTanz_1_1G59910 and ATTanz_1_1G70640 and ATTanz_1_2G14190 and ATTanz_1_2G29960 and ATTanz_1_3G30260 and ATTanz_1_4G28350 and ATTanz_1_5G66040 and AtCg00070 and AtCg00080 and AtCg00220 and AtCg00270 and AtCg00300 and AtCg00550 and AtCg00560 and AtCg00570 and AtCg00580 and AtCg00690 and AtCg00700
   KEGG R09503; MetaNetX MNXR112923

1581. photosystem II, EC 1.10.3.9
   2 H2O, water [chloroplast] + 4 H+, proton [chloroplast] + 4 Photon [chloroplast] + 2 Plastoquinone-9 [chloroplast] + 0.00847227 prot_G00024 [chloroplast] + 0.00585607 prot_G00137 [chloroplast] + 0.00852701 prot_G00232 [chloroplast] + 0.0043989 prot_G00284 [chloroplast] + 0.00411388 prot_G00503 [chloroplast] + 0.00354605 prot_G00579 [chloroplast] + 0.00334461 prot_G00816 [chloroplast] + 0.00747528 prot_G01199 [chloroplast] + 0.0106338 prot_G01365 [chloroplast] + 0.0033811 prot_G01568 [chloroplast] + 0.0266649 prot_G01619 [chloroplast] + 0.0170967 prot_G01673 [chloroplast] + 0.0118793 prot_G01761 [chloroplast] + 0.0144323 prot_P56761 [chloroplast] + 0.00342562 prot_P56779 [chloroplast] + 0.00150243 prot_P56781 [chloroplast] + 0.0025454 prot_P56782 [chloroplast] + 0.00239724 prot_P56790 [chloroplast] + 0.00163125 prot_P60129 [chloroplast] + 0.00139477 prot_P61839 [chloroplast] + 0.00161446 prot_P62095 [chloroplast] + 0.00152104 prot_P62100 [chloroplast] + 0.00138054 prot_P62109 [chloroplast] + 0.00172321 prot_P62113 [chloroplast] -> O2, oxygen [chloroplast] + 4 H+, proton [thylakoidLumen] + 2 Plastoquinol-9 [chloroplast]
   Genes: ATTanz_1_CG10500 and ATTanz_1_CG10940 and ATTanz_1_CG11250 and ATTanz_1_CG12230 and ATTanz_1_1G15490 and ATTanz_1_1G42390 and ATTanz_1_1G59910 and ATTanz_1_1G70640 and ATTanz_1_2G14190 and ATTanz_1_2G29960 and ATTanz_1_3G30260 and ATTanz_1_4G14150 and ATTanz_1_5G66040 and AtCg00070 and AtCg00080 and AtCg00220 and AtCg00270 and AtCg00300 and AtCg00550 and AtCg00560 and AtCg00570 and AtCg00580 and AtCg00690 and AtCg00700
   KEGG R09503; MetaNetX MNXR112923

Subsystem: Lightreactions